One subsystem of AGORA2 Streptococcus mutans TCI 86, a genome-scale metabolic model of Streptococcus mutans TCI 86, version 2.01: 11 reactions and 11 genes.

1. Lysine biosynthesis AAA pathway 2/AcetylCoA to Lysine
   N2-Acetyl-L-aminoadipyl-delta-phosphate + NADPH => N2-Acetyl-L-aminoadipate semialdehyde + NADP+ + phosphate  (cytosol)
   Genes: K5I_RS0104315 or WP_002264294.1

2. Acetyl-L,L-diaminopimelate aminotransferase, EC 2.6.1.-
   2-Oxoglutarate + N6-Acetyl-LL-2,6-diaminoheptanedioate <=> N Acetyl L 2 amino 6 oxopimelate + L-glutamate  (cytosol)
   Genes: K5I_RS0100145

3. N6-(L-1,3-Dicarboxypropyl)-L-lysine:NAD+ oxidoreductase
   H2O + NAD+ + L-saccharopinate(1-) <=> L-allysine + L-glutamate + H+ + NADH  (cytosol)
   Genes: I6L88_RS03120 [WP_002268538.1]

4. N2-(D-1-carboxylethyl)-L-lysine:NADP+ oxidoreductase (L-lysine-forming)
   H2O + Lysopine + NADP+ <=> H+ + L-lysine + NADPH + Pyruvate  (cytosol)
   Genes: K5I_RS0108485 or WP_002263447.1

5. dihydrodipicolinate synthase, EC 4.3.3.7
   L-Aspartate 4-semialdehyde + Pyruvate => 2,3-Dihydrodipicolinate + 2 H2O + H+  (cytosol)

6. dihydrodipicolinate reductase (NADPH), EC 1.3.1.26
   2,3-Dihydrodipicolinate + H+ + NADPH => NADP+ + 2,3,4,5-Tetrahydrodipicolinate  (cytosol)
   Genes: WP_002268141.1

7. 2,3,4,5-Tetrahydrodipicolinate:NAD+ oxidoreductase
   NAD+ + 2,3,4,5-Tetrahydrodipicolinate <=> 2,3-Dihydrodipicolinate + H+ + NADH  (cytosol)
   Genes: WP_002268141.1

8. N-acetyl-L,L-diaminopimelate deacetylase irreversible
   H2O + N6-Acetyl-LL-2,6-diaminoheptanedioate => LL-2,6-Diaminoheptanedioate + Acetate  (cytosol)
   Genes: K5I_RS0101315

9. diaminopimelate epimerase, EC 5.1.1.7
   LL-2,6-Diaminoheptanedioate <=> meso-2,6-Diaminoheptanedioate  (cytosol)
   Genes: WP_019323170.1

10. diaminopimelate decarboxylase, EC 4.1.1.20
   meso-2,6-Diaminoheptanedioate + H+ => CO2 + L-lysine  (cytosol)
   Genes: K5I_RS0107530 or WP_002262554.1

11. L-2-Amino-6-oxopimelate conversion to 2,3,4,5-Tetrahydrodipicolinate (spontaneous)
   L-2-Amino-6-oxopimelate => H2O + H+ + 2,3,4,5-Tetrahydrodipicolinate  (cytosol)

Subsystem: Lysine metabolism